Pathway: Two-component system - Xanthomonas citri pv. citri mf20
KEGG pathway xcf02020
Organism: Xanthomonas citri pv. citri mf20 (Prokaryotes > Bacteria > other Gammaproteobacteria > Xanthomonas)
Genes are placed on KEGG's reference pathway by orthology. The organism may not use every step.
Class: Environmental Information Processing > Signal transduction

Two-component signal transduction systems enable bacteria to sense, respond, and adapt to changes in their environment or in their intracellular state. Each two-component system consists of a sensor protein-histidine kinase (HK) and a response regulator (RR). In the prototypical two-component pathway, the sensor HK phosphorylates its own conserved His residue in response to a signal(s) in the environment. Subsequently, the phosphoryl group of HK is transferred onto a specific Asp residue on the RR. The activated RR can then effect changes in cellular physiology, often by regulating gene expression. Two-component pathways thus often enable cells to sense and respond to stimuli by inducing changes in transcription.

Interactions and regulation (reference wiring, genes placed by orthology)
- Key: -> activation, -| inhibition, => induced expression, =| repressed expression, --- binding, -+- dissociation, ..> indirect effect, -/- lost interaction, ... state change.
- Orthophosphate is linked to J172_01159 [phoR] (relation type not given)
- J172_01159 [phoR] -> J172_01160 [phoB] (phosphorylation)
- J172_01160 [phoB] => J172_02932 [ALP]
- Magnesium cation is linked to J172_04192 [phoQ] (relation type not given)
- J172_04192 [phoQ] -> J172_04193 [phoP] (phosphorylation)
- J172_04193 [phoP] => J172_04543 [phoN]
- Polymyxin B is linked to J172_04192 [phoQ] (relation type not given)
- J172_03028 [creC] -> J172_03029 [creB] (phosphorylation)
- J172_03164 [sdiA] -> J172_02261 [uvrY]
- J172_00436 [baeS] -> J172_00435 [baeR] (phosphorylation)
- J172_00435 [baeR] =| J172_04017 [mdtA]; J172_04018 [mdtB]; J172_04019 [mdtC]; J172_00437 [smeA]; J172_00438 [smeB]; J172_00439 [smeC]
- Potassium cation -> J172_00874 [kdpD]
- J172_00874 [kdpD] -> J172_00875 [kdpE] (phosphorylation)
- J172_00875 [kdpE] => J172_00871 [kdpA]; J172_00872 [kdpB]; J172_00873 [kdpC]
- J172_04162 [desK] -> J172_04161 [desR] (phosphorylation)
- J172_03659 [tctE] -> J172_03660 [tctD] (phosphorylation)
- J172_01567 [glnD] -> J172_00313 [glnB]/J172_04098 [glnB]
- J172_00313 [glnB]/J172_04098 [glnB] -> J172_00315 [glnL]
- J172_00315 [glnL] -> J172_00316 [glnG] (phosphorylation)
- J172_00316 [glnG] => J172_00312 [glnA]/J172_02645 [glnA]/J172_02647 [glnA]
- Nitrogen is linked to J172_00315 [glnL] (relation type not given)
- J172_03413 [pilS] -> the complex of J172_03414 [pilR] + J172_02117 [rpoN]/J172_03148 [rpoN] (phosphorylation)
- the complex of J172_03414 [pilR] + J172_02117 [rpoN]/J172_03148 [rpoN] => J172_03420 [pilA]/J172_03973 [pilA]/J172_03419 [pilA]
- the complex of J172_03273 [pilJ] + J172_03272 [chpA] + J172_03274 [pilI] -> J172_03276 [pilG]; J172_01279 [pilH]/J172_03275 [pilH] (phosphorylation)
- the complex of J172_02050 [cheA]/J172_02078 [cheA]/J172_03039 [cheA] + J172_02041 [mcp] group (J172_02041 [mcp], J172_00725 [mcp], J172_03938 [mcp], J172_02044 [mcp], J172_01810 [mcp], J172_02042 [mcp], J172_03304 [mcp], J172_03625 [mcp], J172_01891 [mcp], J172_02039 [mcp], J172_02046 [mcp], J172_02047 [mcp], J172_02144 [mcp], J172_03040 [mcp], J172_02319 [mcp], J172_03388 [mcp], J172_02615 [mcp], J172_02038 [mcp], J172_02049 [mcp], J172_02040 [mcp], J172_02043 [mcp]) + J172_02053 [cheW]/J172_03041 [cheW]/J172_02614 [cheW] -> J172_02051 [cheY]/J172_02080 [cheY]/J172_03451 [cheY]; J172_01413 [cheB] group (J172_01413 [cheB], J172_02035 [cheB], J172_03044 [cheB], J172_03900 [cheBR]); J172_02135 [cheV] (phosphorylation)
- J172_01413 [cheB] group -| J172_02041 [mcp] group (demethylation)
- J172_01414 [cheR] group (J172_01414 [cheR], J172_02037 [cheR], J172_03043 [cheR], J172_03900 [cheBR]) -> J172_02041 [mcp] group (methylation)
- J172_03272 [chpA] -> J172_03271 [chpB] (phosphorylation)
- J172_03271 [chpB] -| J172_03273 [pilJ] (demethylation)
- J172_00733 [algZ] -> J172_00734 [algR] (phosphorylation)
- cis-11-Methyl-2-dodecenoic acid/12-Methyltetradecanoic acid is linked to J172_02025 [rpfC] (relation type not given)
- J172_02025 [rpfC] -> J172_02024 [rpfG] (phosphorylation)
- J172_02025 [rpfC] -+- J172_02026 [rpfF]
- J172_02024 [rpfG] ..> J172_02117 [rpoN]/J172_03148 [rpoN]
- J172_01945 [regB] -> J172_01944 [regA] (phosphorylation)
- J172_01944 [regA] => J172_01829 [CYC]; J172_02624 [UQCRFS1]; J172_02623 [CYTB]; J172_02622 [CYC1]; J172_03159 [cydA]/J172_02500 [cydA]/J172_03905 [cydA]; J172_03158 [cydB]/J172_02501 [cydB]/J172_03906 [cydB]; J172_02502 [cydX]
- J172_02137 [flgM] -| J172_02081 [fliA]

Genes
- J172_01159: phosphate regulon sensor kinase PhoR [K07636; EC 2.7.13.3]
- J172_01160: phosphate regulon transcriptional regulatory protein PhoB [K07657]
- J172_02932: Alkaline phosphatase [K01077; EC 3.1.3.1]
- J172_04334: Phosphodiesterase/alkaline phosphatase D [K01113; EC 3.1.3.1]
- J172_04336: Phosphodiesterase/alkaline phosphatase D [K01113; EC 3.1.3.1]
- J172_01719: phosphate ABC transporter substrate-binding protein, PhoT family [K02040]
- J172_01720: phosphate ABC transporter substrate-binding protein, PhoT family [K02040]
- J172_04192: Signal transduction histidine kinase [K07637; EC 2.7.13.3]
- J172_04193: Response regulators consisting of a CheY-like receiver domain and a winged-helix DNA-binding domain [K07660]
- J172_04543: Membrane-associated phospholipid phosphatase [K09474; EC 3.1.3.2]
- J172_01456: periplasmic serine protease, Do/DeqQ family [K04771; EC 3.4.21.107]
- J172_03028: Signal transduction histidine kinase [K07641; EC 2.7.13.3]
- J172_03029: Response regulators consisting of a CheY-like receiver domain and a winged-helix DNA-binding domain [K07663]
- J172_00436: Signal transduction histidine kinase [K07642; EC 2.7.13.3]
- J172_00435: Response regulators consisting of a CheY-like receiver domain and a winged-helix DNA-binding domain [K07664]
- J172_04017: RND family efflux transporter, MFP subunit [K07799]
- J172_04018: Cation/multidrug efflux pump [K07788]
- J172_04019: Cation/multidrug efflux pump [K07789]
- J172_00437: RND family efflux transporter, MFP subunit [K18321]
- J172_00438: The (Largely Gram-negative Bacterial) Hydrophobe/Amphiphile Efflux-1 (HAE1) Family [K18322]
- J172_00439: efflux transporter, outer membrane factor (OMF) lipoprotein, NodT family [K18323]
- J172_02123: Flagellin [K02406]
- J172_02081: RNA polymerase, sigma 28 subunit, SigD/FliA/WhiG [K02405]
- J172_02056: Flagellar motor component [K02556]
- J172_03868: flagellar motor stator protein MotA [K02556]
- J172_00874: Osmosensitive K+ channel histidine kinase [K07646; EC 2.7.13.3]
- J172_00875: Response regulators consisting of a CheY-like receiver domain and a winged-helix DNA-binding domain [K07667]
- J172_00871: K+-transporting ATPase, KdpA [K01546]
- J172_00872: K+-transporting ATPase, B subunit [K01547; EC 7.2.2.6]
- J172_00873: K+-transporting ATPase, C subunit [K01548]
- J172_03659: Signal transduction histidine kinase [K07649; EC 2.7.13.3]
- J172_03660: Response regulators consisting of a CheY-like receiver domain and a winged-helix DNA-binding domain [K07774]
- J172_04048: Uncharacterized protein required for cytochrome oxidase assembly [K02259; EC 1.17.99.9]
- J172_00104: chromosomal replication initiator protein DnaA [K02313]
- J172_01506: hypothetical protein [K14205; EC 2.3.2.3]
- J172_04028: D-Ala-D-Ala dipeptidase vanX, Metallo peptidase, MEROPS family M15D [K08641; EC 3.4.13.22]
- J172_01365: D-Ala-D-Ala carboxypeptidase, Metallo peptidase, MEROPS family M15B [K07260; EC 3.4.17.14]
- J172_03796: TonB-dependent siderophore receptor [K19611]
- J172_00733: putative signal transduction protein with a C-terminal ATPase domain [K08082; EC 2.7.13.3]
- J172_00734: two component transcriptional regulator, LytTR family [K08083]
- J172_04220: ABC-type Na+ transport system, ATPase component [K09697; EC 7.2.2.4]
- J172_04219: ABC-type Na+ efflux pump, permease component [K09696]
- J172_02261: Response regulator containing a CheY-like receiver domain and an HTH DNA-binding domain [K07689]
- J172_03164: Response regulator containing a CheY-like receiver domain and an HTH DNA-binding domain [K07782]
- J172_01889: carbon storage regulator, CsrA [K03563]
- J172_03235: Beta-lactamase class C and other penicillin binding protein [K01467; EC 3.5.2.6]
- J172_04162: Signal transduction histidine kinase [K07778; EC 2.7.13.3]
- J172_04161: Response regulator containing a CheY-like receiver domain and an HTH DNA-binding domain [K07693]
- J172_01562: putative secreted protein [K27078]
- J172_01565: putative secreted protein [K27078]
- J172_01560: P pilus assembly protein, chaperone PapD [K07346]
- J172_01564: P pilus assembly protein, chaperone PapD [K07346]
- J172_01563: P pilus assembly protein, porin PapC [K07347]
- J172_01567: UTP--GlnB (protein PII) uridylyltransferase, GlnD [K00990; EC 2.7.7.59]
- J172_00313: nitrogen regulatory protein P-II family [K04751]
- J172_04098: nitrogen regulatory protein P-II family [K04751]
- J172_00315: Signal transduction histidine kinase, nitrogen specific [K07708; EC 2.7.13.3]
- J172_00316: nitrogen regulation protein NR(I) [K07712]
- J172_00312: L-glutamine synthetase [K01915; EC 6.3.1.2]
- J172_02645: L-glutamine synthetase [K01915; EC 6.3.1.2]
- J172_02647: glutamate--putrescine ligase [K01915; EC 6.3.1.2]
- J172_00321: 3-ketoacyl-CoA thiolase [K00626; EC 2.3.1.9]
- J172_01484: acetyl-CoA acetyltransferase [K00626; EC 2.3.1.9]
- J172_03647: Na+/H+-dicarboxylate symporter [K11103]
- J172_03413: Signal transduction histidine kinase [K02668; EC 2.7.13.3]
- J172_03414: Response regulator containing CheY-like receiver, AAA-type ATPase, and DNA-binding domains [K02667]
- J172_02117: RNA polymerase, sigma 54 subunit, RpoN/SigL [K03092]
- J172_03148: RNA polymerase, sigma 54 subunit, RpoN/SigL [K03092]
- J172_03420: prepilin-type N-terminal cleavage/methylation domain [K02650]
- J172_03973: Tfp pilus assembly protein, major pilin PilA [K02650]
- J172_03419: prepilin-type N-terminal cleavage/methylation domain [K02650]
- J172_01414: Methylase of chemotaxis methyl-accepting protein [K00575; EC 2.1.1.80]
- J172_02037: Methylase of chemotaxis methyl-accepting protein [K00575; EC 2.1.1.80]
- J172_03043: Methylase of chemotaxis methyl-accepting protein [K00575; EC 2.1.1.80]
- J172_03900: Methylase of chemotaxis methyl-accepting protein [K13924; EC 2.1.1.80, 3.1.1.61]
- J172_02041: Methyl-accepting chemotaxis protein [K03406]
- J172_00725: methyl-accepting chemotaxis sensory transducer with Cache sensor [K03406]
- J172_03938: Methyl-accepting chemotaxis protein [K03406]
- J172_02044: Methyl-accepting chemotaxis protein [K03406]
- J172_01810: Methyl-accepting chemotaxis protein [K03406]
- J172_02042: Methyl-accepting chemotaxis protein [K03406]
- J172_03304: Methyl-accepting chemotaxis protein [K03406]
- J172_03625: Methyl-accepting chemotaxis protein [K03406]
- J172_01891: methyl-accepting chemotaxis sensory transducer with Pas/Pac sensor [K03406]
- J172_02039: Methyl-accepting chemotaxis protein [K03406]
- J172_02046: methyl-accepting chemotaxis sensory transducer with Cache sensor [K03406]
- J172_02047: methyl-accepting chemotaxis sensory transducer with Cache sensor [K03406]
- J172_02144: Methyl-accepting chemotaxis protein [K03406]
- J172_03040: Methyl-accepting chemotaxis protein [K03406]
- J172_02319: HAMP domain protein [K03406]
- J172_03388: Methyl-accepting chemotaxis protein [K03406]
- J172_02615: Methyl-accepting chemotaxis protein [K03406]
- J172_02038: Methyl-accepting chemotaxis protein [K03406]
- J172_02049: Methyl-accepting chemotaxis protein [K03406]
- J172_02040: Methyl-accepting chemotaxis protein [K03406]
- J172_02043: Methyl-accepting chemotaxis protein [K03406]
- J172_02053: Chemotaxis signal transduction protein [K03408]
- J172_03041: Chemotaxis signal transduction protein [K03408]
- J172_02614: Chemotaxis signal transduction protein [K03408]
- J172_02050: Chemotaxis protein histidine kinase [K03407; EC 2.7.13.3]
- J172_02078: Chemotaxis protein histidine kinase [K03407; EC 2.7.13.3]
- J172_03039: Chemotaxis protein histidine kinase [K03407; EC 2.7.13.3]
- J172_02051: Response regulators consisting of a CheY-like receiver domain and a winged-helix DNA-binding domain [K03413]
- J172_02080: Response regulator containing CheY-like receiver, AAA-type ATPase, and DNA-binding domains [K03413]
- J172_03451: Response regulator containing CheY-like receiver, AAA-type ATPase, and DNA-binding domains [K03413]
- J172_01413: Chemotaxis response regulator containing a CheY-like receiver domain and a methylesterase domain [K03412; EC 3.1.1.61, 3.5.1.44]
- J172_02035: Chemotaxis response regulator containing a CheY-like receiver domain and a methylesterase domain [K03412; EC 3.1.1.61, 3.5.1.44]
- J172_03044: Chemotaxis response regulator containing a CheY-like receiver domain and a methylesterase domain [K03412; EC 3.1.1.61, 3.5.1.44]
- J172_02135: Chemotaxis signal transduction protein [K03415]
- J172_03273: Methyl-accepting chemotaxis protein [K02660]
- J172_03274: Chemotaxis signal transduction protein [K02659]
- J172_03272: Chemotaxis protein histidine kinase [K06596]
- J172_03276: Response regulators consisting of a CheY-like receiver domain and a winged-helix DNA-binding domain [K02657]
- J172_01279: Response regulators consisting of a CheY-like receiver domain and a winged-helix DNA-binding domain [K02658]
- J172_03275: Response regulators consisting of a CheY-like receiver domain and a winged-helix DNA-binding domain [K02658]
- J172_03271: Chemotaxis response regulator containing a CheY-like receiver domain and a methylesterase domain [K06597]
- J172_03270: Chemotaxis signal transduction protein [K06598]
- J172_01814: Response regulator containing CheY-like receiver, AAA-type ATPase, and DNA-binding domains [K13589]
- J172_02115: transcriptional regulator [K10941]
- J172_02025: Signal transduction histidine kinase [K10715; EC 2.7.13.3]
- J172_02024: Response regulator containing a CheY-like receiver domain and an HD-GYP domain [K13815]
- J172_00597: cAMP-binding protein - catabolite gene activator and regulatory subunit of cAMP-dependent protein kinase [K10914]
- J172_02026: Enoyl-CoA hydratase/carnithine racemase [K13816]
- J172_01945: Signal transduction histidine kinase [K15011; EC 2.7.13.3]
- J172_01944: Response regulator consisting of a CheY-like receiver domain and a Fis-type HTH domain [K15012]
- J172_02624: ubiquinol-cytochrome c reductase, iron-sulfur subunit [K00411; EC 7.1.1.8]
- J172_02623: Cytochrome b subunit of the bc complex [K00412]
- J172_02622: Cytochrome c1 [K00413]
- J172_01829: Cytochrome c2 [K08738]
- J172_03159: cytochrome bd-I ubiquinol oxidase subunit 1 apoprotein [K00425; EC 7.1.1.7]
- J172_02500: cytochrome bd-I ubiquinol oxidase subunit 1 apoprotein [K00425; EC 7.1.1.7]
- J172_03905: cytochrome bd-I ubiquinol oxidase subunit 1 apoprotein [K00425; EC 7.1.1.7]
- J172_03158: cytochrome bd-I ubiquinol oxidase subunit 2 apoprotein [K00426; EC 7.1.1.7]
- J172_02501: cytochrome bd-I ubiquinol oxidase subunit 2 apoprotein [K00426; EC 7.1.1.7]
- J172_03906: cytochrome bd-I ubiquinol oxidase subunit 2 apoprotein [K00426; EC 7.1.1.7]
- J172_02502: cyd operon protein YbgT [K00424; EC 7.1.1.7]
- J172_03639: type I secretion outer membrane protein, TolC family [K12340]
- J172_02757: Periplasmic protein involved in polysaccharide export [K01991]
- J172_02241: protein tyrosine phosphatase [K25307; EC 3.1.3.48]
- J172_00147: UDP-N-acetylglucosamine 2-epimerase [K01791; EC 5.1.3.14]
- J172_02690: non-processive endocellulase [K01179; EC 3.2.1.4]
- J172_00458: Cellulase (glycosyl hydrolase family 5) [K01179; EC 3.2.1.4]
- J172_00726: Endoglucanase [K01179; EC 3.2.1.4]
- J172_00134: Cellulase family 5 [K01179; EC 3.2.1.4]
- J172_00132: Endoglucanase [K01179; EC 3.2.1.4]
- J172_00133: Endoglucanase [K01179; EC 3.2.1.4]
- J172_02344: FecR family protein [K07165]
- J172_04299: FecR family protein [K07165]
- J172_02137: anti-sigma-28 factor, FlgM family [K02398]
